Lactobacillus fermentum strain FTDC 8312 (Tjmoutinho/Lactobacillus): Pentose phosphate pathway
Organism: Limosilactobacillus fermentum
15 reactions and 21 genes.
The model file names no subsystems; reactions are grouped by the subsystem or pathway that their identifiers have in BiGG, VMH, KEGG or MetaCyc, so a group may be only a fragment of its pathway.

1. ATP:D-ribose 5-phosphotransferase (rxn00772_c), EC 2.7.1.15
   ATP + D-Ribose <=> ADP + H+ + ribose-5-phosphate  (cytosol)
   Genes: 1613_._133_._peg_._1307 or 1613_._133_._peg_._2123 or 1613_._133_._peg_._2182 or 1613_._133_._peg_._2186

2. ATP:D-ribose-5-phosphate diphosphotransferase (rxn00770_c), EC 2.7.6.1
   ATP + ribose-5-phosphate <=> AMP + H+ + PRPP  (cytosol)
   Genes: 1613_._133_._peg_._251 or 1613_._133_._peg_._663

3. Sedoheptulose-7-phosphate:D-glyceraldehyde-3-phosphate glycolaldehyde transferase (rxn01200_c), EC 2.2.1.1
   Glyceraldehyde3-phosphate + Sedoheptulose7-phosphate <=> ribose-5-phosphate + D-Xylulose5-phosphate  (cytosol)
   Genes: 1613_._133_._peg_._2159 or 1613_._133_._peg_._2162

4. D-Ribose 1,5-phosphomutase (rxn00778_c), EC 5.4.2.2, 5.4.2.7
   Ribose 1-phosphate <=> ribose-5-phosphate  (cytosol)
   Genes: 1613_._133_._peg_._34

5. D-Ribulose-5-phosphate 3-epimerase (rxn01116_c), EC 5.1.3.1
   D-Ribulose5-phosphate <=> D-Xylulose5-phosphate  (cytosol)
   Genes: 1613_._133_._peg_._1570

6. D-Xylulose 5-phosphate D-glyceraldehyde-3-phosphate-lyase (adding phosphate; acetyl-phosphate-forming) (rxn01187_c), EC 4.1.2.22, 4.1.2.9
   Phosphate + D-Xylulose5-phosphate => H2O + Glyceraldehyde3-phosphate + Acetylphosphate  (cytosol)
   Genes: 1613_._133_._peg_._2193

7. sedoheptulose-7-phosphate:D-glyceraldehyde-3-phosphate glyceronetransferase (rxn01333_c), EC 2.2.1.2
   Glyceraldehyde3-phosphate + Sedoheptulose7-phosphate <=> D-fructose-6-phosphate + D-Erythrose4-phosphate  (cytosol)
   Genes: 1613_._133_._peg_._2160

8. 2-deoxy-D-ribose-5-phosphate acetaldehyde-lyase (D-glyceraldehyde-3-phosphate-forming) (rxn00784_c), EC 4.1.2.4
   deoxyribose-5-phosphate <=> Acetaldehyde + Glyceraldehyde3-phosphate  (cytosol)
   Genes: 1613_._133_._peg_._2184

9. ATP:2-dehydro-3-deoxy-D-gluconate 6-phosphotransferase (rxn01123_c), EC 2.7.1.178, 2.7.1.45
   ATP + 2-keto-3-deoxygluconate <=> ADP + H+ + 2-Keto-3-deoxy-6-phosphogluconate  (cytosol)
   Genes: 1613_._133_._peg_._967 or 1613_._133_._peg_._969

10. ATP:(R)-glycerate 2-phosphotransferase (rxn08647_c), EC 2.7.1.-, 2.7.1.165, 2.7.1.31
   ATP + Glycerate <=> ADP + H+ + 2-Phospho-D-glycerate  (cytosol)
   Genes: 1613_._133_._peg_._1155

11. Deoxyribokinase (rxn01987_c), EC 2.7.1.15
   ADP + H+ + deoxyribose-5-phosphate <=> ATP + Thyminose  (cytosol)
   Genes: 1613_._133_._peg_._1307 or 1613_._133_._peg_._2123 or 1613_._133_._peg_._2182 or 1613_._133_._peg_._2186

12. ATP:D-Gluconate 6-phosphotransferase (rxn01275_c), EC 2.7.1.12
   ATP + GLCN <=> ADP + H+ + 6-Phospho-D-gluconate  (cytosol)
   Genes: 1613_._133_._peg_._1314 or 1613_._133_._peg_._1314

13. 6-Phospho-D-gluconate:NADP+ 2-oxidoreductase (decarboxylating) (rxn01115_c), EC 1.1.1.351, 1.1.1.44
   NADP + 6-Phospho-D-gluconate => NADPH + CO2 + D-Ribulose5-phosphate  (cytosol)
   Genes: 1613_._133_._peg_._2207

14. beta-D-Glucose-6-phosphate:NADP+ 1-oxoreductase (rxn01975_c), EC 1.1.1.49
   NADP + beta-D-Glucose 6-phosphate <=> NADPH + H+ + 6-phospho-D-glucono-1-5-lactone  (cytosol)
   Genes: 1613_._133_._peg_._2206

15. 6-Phospho-D-glucono-1,5-lactone lactonohydrolase (rxn01476_c), EC 3.1.1.31
   H2O + 6-phospho-D-glucono-1-5-lactone => H+ + 6-Phospho-D-gluconate  (cytosol)
   Genes: 1613_._133_._peg_._2009 or 1613_._133_._peg_._631